# De Novo Triacylglycerol Biosynthesis TG(16:0/14:0/18:2(9Z,12Z)) (SMP0150945)

Organism: Bos taurus
Category: Metabolite Pathway / Metabolic
Propagated by homology from SMP0016027

## Description
A triglyceride (TG, triacylglycerol, TAG, or triacylglyceride) is an ester derived from glycerol and three fatty acids. Triglycerides are the main constituents of body fat in humans and other animals, as well as vegetable fat. They are also present in the blood to enable the bidirectional transference of adipose fat and blood glucose from the liver, and are a major component of human skin oils. (Wikipedia) De novo biosynthesis of triglycerides is also known as the phosphatidic acid pathway, and it is mainly associated with the liver and adipose tissue. All membrane-localized enzymes are coloured dark green in the image. First, dihydroxyacetone phosphate (or glycerone phosphate) from glycolysis is used by the cytosolic enzyme glycerol-3-phosphate dehydrogenase [NAD(+)] to synthesize sn-glycerol 3-phosphate. Second, the mitochondrial outer membrane enzyme glycerol-3-phosphate acyltransferase esterifies an acyl-group to the sn-1 position of sn-glycerol 3-phosphate to form 1-acyl-sn-glycerol 3-phosphate (lysophosphatidic acid or LPA). The next three steps are localized to the endoplasmic reticulum membrane. The enzyme 1-acyl-sn-glycerol-3-phosphate acyltransferase converts LPA into phosphatidic acid (1,2-diacyl-sn-glycerol 3-phosphate) by esterifying an acyl-group to the sn-2 position of the glycerol backbone. Next, magnesium-dependent phosphatidate phosphatase catalyzes the conversion of phosphatidic acid into diacylglycerol. Last, the enzyme diacylglycerol O-acyltransferase synthesizes triacylglycerol from diacylglycerol and a fatty acyl-CoA.

## Proteins
Glycerol-3-phosphate dehydrogenase [NAD(+)], cytoplasmic (GPD1, Q5EA88)

## Metabolites
Coenzyme A; DG(16:0/14:0/0:0); Dihydroxyacetone phosphate; Glycerol 3-phosphate; Hydrogen Ion; Linoleoyl-CoA; LysoPA(16:0/0:0); NAD; NADH; PA(16:0/14:0); Phosphate; Tetradecanoyl-CoA ; TG(16:0/14:0/18:2(9Z,12Z))[iso6]; Water

## Reactions among these elements
1. Dihydroxyacetone phosphate + NADH => Glycerol 3-phosphate + NAD; enzyme: Glycerol-3-phosphate dehydrogenase [NAD(+)], cytoplasmic (GPD1)
2. LysoPA(16:0/0:0) + Tetradecanoyl-CoA  => Coenzyme A + PA(16:0/14:0); enzyme: 1-Acyl-sn-glycerol-3-phosphate acyltransferase
3. PA(16:0/14:0) + Water => DG(16:0/14:0/0:0) + Phosphate; enzyme: Phosphatidate phosphatase
4. DG(16:0/14:0/0:0) + Linoleoyl-CoA => TG(16:0/14:0/18:2(9Z,12Z))[iso6] + Coenzyme A; enzyme: Diacylglycerol O-acyltransferase

## References
PMID 16305752, PMID 16276094, PMID 11860120, PMID 19393038, PMID 11827942, PMID 12077321